Fatty acid metabolism - Klebsiella pneumoniae JM45
KEGG pathway kpj01212
Organism: Klebsiella pneumoniae JM45 (Prokaryotes > Bacteria > Enterobacteria > Klebsiella)
Derived from the reference map by orthology, which does not show that the pathway is active here.
Class: Pathway map

Fatty acid biosynthesis, elongation (module M00083, complete in this genome)
Step 1: Acetyl-[acyl-carrier protein] + Malonyl-[acyl-carrier protein] => Acetoacetyl-[acp]. Acetyl-[acyl-carrier protein] + Malonyl-[acyl-carrier protein] <=> Acetoacetyl-[acp] + CO2 + Acyl-carrier protein (R04355, EC 2.3.1.179, 2.3.1.41). Catalysed by 3-oxoacyl-[acyl-carrier-protein] synthase I: N559_1538; 3-oxoacyl-[acyl-carrier-protein] synthase II: N559_2523, N559_3195.
Step 2: Acetoacetyl-[acp] => (3R)-3-Hydroxybutanoyl-[acyl-carrier protein]. (3R)-3-Hydroxybutanoyl-[acyl-carrier protein] + NADP+ <=> Acetoacetyl-[acp] + NADPH + H+ (R04533, EC 1.1.1.100). Catalysed by 3-oxoacyl-[acyl-carrier protein] reductase: N559_2610, N559_3197, N559_3707, N559_4157.
Step 3: (3R)-3-Hydroxybutanoyl-[acyl-carrier protein] => But-2-enoyl-[acyl-carrier protein]. (3R)-3-Hydroxybutanoyl-[acyl-carrier protein] <=> But-2-enoyl-[acyl-carrier protein] + H2O (R04428, EC 4.2.1.59). Catalysed by 3-hydroxyacyl-[acyl-carrier protein] dehydratase / trans-2-decenoyl-[acyl-carrier protein] isomerase: N559_3299; 3-hydroxyacyl-[acyl-carrier-protein] dehydratase: N559_4220.
Step 4: But-2-enoyl-[acyl-carrier protein] => Butyryl-[acp]. Butyryl-[acp] + NAD+ <=> But-2-enoyl-[acyl-carrier protein] + NADH + H+ (R04429, EC 1.3.1.9). Catalysed by enoyl-[acyl-carrier protein] reductase I: N559_2990. Alternatively: Butyryl-[acp] + NADP+ <=> But-2-enoyl-[acyl-carrier protein] + NADPH + H+ (R04430, EC 1.3.1.10). Catalysed by enoyl-[acyl-carrier protein] reductase I: N559_2990.
Step 5: Butyryl-[acp] + Malonyl-[acyl-carrier protein] => 3-Oxohexanoyl-[acp]. Butyryl-[acp] + Malonyl-[acyl-carrier protein] <=> 3-Oxohexanoyl-[acp] + CO2 + Acyl-carrier protein (R04952, EC 2.3.1.179, 2.3.1.41). Catalysed by 3-oxoacyl-[acyl-carrier-protein] synthase I: N559_1538; 3-oxoacyl-[acyl-carrier-protein] synthase II: N559_2523, N559_3195.
Step 6: 3-Oxohexanoyl-[acp] => (3R)-3-Hydroxyhexanoyl-[acyl-carrier protein]. (3R)-3-Hydroxyhexanoyl-[acyl-carrier protein] + NADP+ <=> 3-Oxohexanoyl-[acp] + NADPH + H+ (R04953, EC 1.1.1.100). Catalysed by 3-oxoacyl-[acyl-carrier protein] reductase: N559_2610, N559_3197, N559_3707, N559_4157.
Step 7: (3R)-3-Hydroxyhexanoyl-[acyl-carrier protein] => trans-Hex-2-enoyl-[acp]. (3R)-3-Hydroxyhexanoyl-[acyl-carrier protein] <=> trans-Hex-2-enoyl-[acp] + H2O (R04954, EC 4.2.1.59). Catalysed by 3-hydroxyacyl-[acyl-carrier protein] dehydratase / trans-2-decenoyl-[acyl-carrier protein] isomerase: N559_3299; 3-hydroxyacyl-[acyl-carrier-protein] dehydratase: N559_4220.
Step 8: trans-Hex-2-enoyl-[acp] => Hexanoyl-[acp]. Hexanoyl-[acp] + NAD+ <=> trans-Hex-2-enoyl-[acp] + NADH + H+ (R04955, EC 1.3.1.9). Catalysed by enoyl-[acyl-carrier protein] reductase I: N559_2990. Alternatively: Hexanoyl-[acp] + NADP+ <=> trans-Hex-2-enoyl-[acp] + NADPH + H+ (R04956, EC 1.3.1.10). Catalysed by enoyl-[acyl-carrier protein] reductase I: N559_2990.
Step 9: Hexanoyl-[acp] + Malonyl-[acyl-carrier protein] => 3-Oxooctanoyl-[acp]. Hexanoyl-[acp] + Malonyl-[acyl-carrier protein] <=> 3-Oxooctanoyl-[acp] + CO2 + Acyl-carrier protein (R04957, EC 2.3.1.179, 2.3.1.41). Catalysed by 3-oxoacyl-[acyl-carrier-protein] synthase I: N559_1538; 3-oxoacyl-[acyl-carrier-protein] synthase II: N559_2523, N559_3195.
Step 10: 3-Oxooctanoyl-[acp] => (3R)-3-Hydroxyoctanoyl-[acyl-carrier protein]. (3R)-3-Hydroxyoctanoyl-[acyl-carrier protein] + NADP+ <=> 3-Oxooctanoyl-[acp] + NADPH + H+ (R04536, EC 1.1.1.100). Catalysed by 3-oxoacyl-[acyl-carrier protein] reductase: N559_2610, N559_3197, N559_3707, N559_4157.
Step 11: (3R)-3-Hydroxyoctanoyl-[acyl-carrier protein] => trans-Oct-2-enoyl-[acp]. (3R)-3-Hydroxyoctanoyl-[acyl-carrier protein] <=> trans-Oct-2-enoyl-[acp] + H2O (R04537, EC 4.2.1.59). Catalysed by 3-hydroxyacyl-[acyl-carrier protein] dehydratase / trans-2-decenoyl-[acyl-carrier protein] isomerase: N559_3299; 3-hydroxyacyl-[acyl-carrier-protein] dehydratase: N559_4220.
Step 12: trans-Oct-2-enoyl-[acp] => Octanoyl-[acp]. Octanoyl-[acp] + NAD+ <=> trans-Oct-2-enoyl-[acp] + NADH + H+ (R04958, EC 1.3.1.9). Catalysed by enoyl-[acyl-carrier protein] reductase I: N559_2990. Alternatively: Octanoyl-[acp] + NADP+ <=> trans-Oct-2-enoyl-[acp] + NADPH + H+ (R04959, EC 1.3.1.10). Catalysed by enoyl-[acyl-carrier protein] reductase I: N559_2990.
Step 13: Octanoyl-[acp] + Malonyl-[acyl-carrier protein] => 3-Oxodecanoyl-[acp]. Octanoyl-[acp] + Malonyl-[acyl-carrier protein] <=> 3-Oxodecanoyl-[acp] + CO2 + Acyl-carrier protein (R04960, EC 2.3.1.179, 2.3.1.41). Catalysed by 3-oxoacyl-[acyl-carrier-protein] synthase I: N559_1538; 3-oxoacyl-[acyl-carrier-protein] synthase II: N559_2523, N559_3195.
Step 14: 3-Oxodecanoyl-[acp] => (3R)-3-Hydroxydecanoyl-[acyl-carrier protein]. (3R)-3-Hydroxydecanoyl-[acyl-carrier protein] + NADP+ <=> 3-Oxodecanoyl-[acp] + NADPH (R04534, EC 1.1.1.100). Catalysed by 3-oxoacyl-[acyl-carrier protein] reductase: N559_2610, N559_3197, N559_3707, N559_4157.
Step 15: (3R)-3-Hydroxydecanoyl-[acyl-carrier protein] => trans-Dec-2-enoyl-[acp]. (3R)-3-Hydroxydecanoyl-[acyl-carrier protein] <=> trans-Dec-2-enoyl-[acp] + H2O (R04535, EC 4.2.1.59). Catalysed by 3-hydroxyacyl-[acyl-carrier protein] dehydratase / trans-2-decenoyl-[acyl-carrier protein] isomerase: N559_3299; 3-hydroxyacyl-[acyl-carrier-protein] dehydratase: N559_4220.
Step 16: trans-Dec-2-enoyl-[acp] => Decanoyl-[acp]. Decanoyl-[acp] + NAD+ <=> trans-Dec-2-enoyl-[acp] + NADH + H+ (R04961, EC 1.3.1.9). Catalysed by enoyl-[acyl-carrier protein] reductase I: N559_2990. Alternatively: Decanoyl-[acp] + NADP+ <=> trans-Dec-2-enoyl-[acp] + NADPH + H+ (R04962, EC 1.3.1.10). Catalysed by enoyl-[acyl-carrier protein] reductase I: N559_2990.
Step 17: Decanoyl-[acp] + Malonyl-[acyl-carrier protein] => 3-Oxododecanoyl-[acp]. Decanoyl-[acp] + Malonyl-[acyl-carrier protein] <=> 3-Oxododecanoyl-[acp] + CO2 + Acyl-carrier protein (R04963, EC 2.3.1.179, 2.3.1.41). Catalysed by 3-oxoacyl-[acyl-carrier-protein] synthase I: N559_1538; 3-oxoacyl-[acyl-carrier-protein] synthase II: N559_2523, N559_3195.
Step 18: 3-Oxododecanoyl-[acp] => (3R)-3-Hydroxydodecanoyl-[acyl-carrier protein]. (3R)-3-Hydroxydodecanoyl-[acyl-carrier protein] + NADP+ <=> 3-Oxododecanoyl-[acp] + NADPH + H+ (R04964, EC 1.1.1.100). Catalysed by 3-oxoacyl-[acyl-carrier protein] reductase: N559_2610, N559_3197, N559_3707, N559_4157.
Step 19: (3R)-3-Hydroxydodecanoyl-[acyl-carrier protein] => trans-Dodec-2-enoyl-[acp]. (3R)-3-Hydroxydodecanoyl-[acyl-carrier protein] <=> trans-Dodec-2-enoyl-[acp] + H2O (R04965, EC 4.2.1.59). Catalysed by 3-hydroxyacyl-[acyl-carrier protein] dehydratase / trans-2-decenoyl-[acyl-carrier protein] isomerase: N559_3299; 3-hydroxyacyl-[acyl-carrier-protein] dehydratase: N559_4220.
Step 20: trans-Dodec-2-enoyl-[acp] => Dodecanoyl-[acyl-carrier protein]. Dodecanoyl-[acyl-carrier protein] + NAD+ <=> trans-Dodec-2-enoyl-[acp] + NADH + H+ (R04724, EC 1.3.1.9). Catalysed by enoyl-[acyl-carrier protein] reductase I: N559_2990. Alternatively: Dodecanoyl-[acyl-carrier protein] + NADP+ <=> trans-Dodec-2-enoyl-[acp] + NADPH + H+ (R04725, EC 1.3.1.10). Catalysed by enoyl-[acyl-carrier protein] reductase I: N559_2990.
Step 21: Dodecanoyl-[acyl-carrier protein] + Malonyl-[acyl-carrier protein] => 3-Oxotetradecanoyl-[acp]. Dodecanoyl-[acyl-carrier protein] + Malonyl-[acyl-carrier protein] <=> 3-Oxotetradecanoyl-[acp] + CO2 + Acyl-carrier protein (R04726, EC 2.3.1.179, 2.3.1.41). Catalysed by 3-oxoacyl-[acyl-carrier-protein] synthase I: N559_1538; 3-oxoacyl-[acyl-carrier-protein] synthase II: N559_2523, N559_3195.
Step 22: 3-Oxotetradecanoyl-[acp] => (3R)-3-Hydroxytetradecanoyl-[acyl-carrier protein]. (3R)-3-Hydroxytetradecanoyl-[acyl-carrier protein] + NADP+ <=> 3-Oxotetradecanoyl-[acp] + NADPH + H+ (R04566, EC 1.1.1.100). Catalysed by 3-oxoacyl-[acyl-carrier protein] reductase: N559_2610, N559_3197, N559_3707, N559_4157.
Step 23: (3R)-3-Hydroxytetradecanoyl-[acyl-carrier protein] => trans-Tetradec-2-enoyl-[acp]. (3R)-3-Hydroxytetradecanoyl-[acyl-carrier protein] <=> trans-Tetradec-2-enoyl-[acp] + H2O (R04568, EC 4.2.1.59). Catalysed by 3-hydroxyacyl-[acyl-carrier protein] dehydratase / trans-2-decenoyl-[acyl-carrier protein] isomerase: N559_3299; 3-hydroxyacyl-[acyl-carrier-protein] dehydratase: N559_4220.
Step 24: trans-Tetradec-2-enoyl-[acp] => Tetradecanoyl-[acp]. Tetradecanoyl-[acp] + NAD+ <=> trans-Tetradec-2-enoyl-[acp] + NADH + H+ (R04966, EC 1.3.1.9). Catalysed by enoyl-[acyl-carrier protein] reductase I: N559_2990. Alternatively: Tetradecanoyl-[acp] + NADP+ <=> trans-Tetradec-2-enoyl-[acp] + NADPH + H+ (R04967, EC 1.3.1.10). Catalysed by enoyl-[acyl-carrier protein] reductase I: N559_2990.
Step 25: Tetradecanoyl-[acp] + Malonyl-[acyl-carrier protein] => 3-Oxohexadecanoyl-[acp]. Tetradecanoyl-[acp] + Malonyl-[acyl-carrier protein] <=> 3-Oxohexadecanoyl-[acp] + CO2 + Acyl-carrier protein (R04968, EC 2.3.1.179, 2.3.1.41). Catalysed by 3-oxoacyl-[acyl-carrier-protein] synthase I: N559_1538; 3-oxoacyl-[acyl-carrier-protein] synthase II: N559_2523, N559_3195.
Step 26: 3-Oxohexadecanoyl-[acp] => (3R)-3-Hydroxypalmitoyl-[acyl-carrier protein]. (3R)-3-Hydroxypalmitoyl-[acyl-carrier protein] + NADP+ <=> 3-Oxohexadecanoyl-[acp] + NADPH + H+ (R04543, EC 1.1.1.100). Catalysed by 3-oxoacyl-[acyl-carrier protein] reductase: N559_2610, N559_3197, N559_3707, N559_4157.
Step 27: (3R)-3-Hydroxypalmitoyl-[acyl-carrier protein] => trans-Hexadec-2-enoyl-[acp]. (3R)-3-Hydroxypalmitoyl-[acyl-carrier protein] <=> trans-Hexadec-2-enoyl-[acp] + H2O (R04544, EC 4.2.1.59). Catalysed by 3-hydroxyacyl-[acyl-carrier protein] dehydratase / trans-2-decenoyl-[acyl-carrier protein] isomerase: N559_3299; 3-hydroxyacyl-[acyl-carrier-protein] dehydratase: N559_4220.
Step 28: trans-Hexadec-2-enoyl-[acp] => Hexadecanoyl-[acp]. Hexadecanoyl-[acp] + NAD+ <=> trans-Hexadec-2-enoyl-[acp] + NADH + H+ (R04969, EC 1.3.1.9). Catalysed by enoyl-[acyl-carrier protein] reductase I: N559_2990. Alternatively: Hexadecanoyl-[acp] + NADP+ <=> trans-Hexadec-2-enoyl-[acp] + NADPH + H+ (R04970, EC 1.3.1.10). Catalysed by enoyl-[acyl-carrier protein] reductase I: N559_2990.

beta-Oxidation (module M00087, complete in this genome)
Step 1: Palmitoyl-CoA => trans-Hexadec-2-enoyl-CoA. Palmitoyl-CoA + FAD <=> trans-Hexadec-2-enoyl-CoA + FADH2 (R01279, EC 1.3.99.-). Catalysed by acyl-CoA dehydrogenase: N559_4186.
Step 2: trans-Hexadec-2-enoyl-CoA <=> (S)-3-Hydroxyhexadecanoyl-CoA. (S)-3-Hydroxyhexadecanoyl-CoA <=> trans-Hexadec-2-enoyl-CoA + H2O (R04738, EC 4.2.1.17). Catalysed by enoyl-CoA hydratase: N559_2857; 3-hydroxyacyl-CoA dehydrogenase / enoyl-CoA hydratase / 3-hydroxybutyryl-CoA epimerase: N559_1528; 3-hydroxyacyl-CoA dehydrogenase / enoyl-CoA hydratase / 3-hydroxybutyryl-CoA epimerase / enoyl-CoA isomerase: N559_4948.
Step 3: (S)-3-Hydroxyhexadecanoyl-CoA <=> 3-Oxopalmitoyl-CoA. (S)-3-Hydroxyhexadecanoyl-CoA + NAD+ <=> 3-Oxopalmitoyl-CoA + NADH + H+ (R04737, EC 1.1.1.35). Catalysed by 3-hydroxyacyl-CoA dehydrogenase / enoyl-CoA hydratase / 3-hydroxybutyryl-CoA epimerase: N559_1528; 3-hydroxyacyl-CoA dehydrogenase / enoyl-CoA hydratase / 3-hydroxybutyryl-CoA epimerase / enoyl-CoA isomerase: N559_4948.
Step 4: 3-Oxopalmitoyl-CoA <=> Tetradecanoyl-CoA + Acetyl-CoA. Tetradecanoyl-CoA + Acetyl-CoA <=> CoA + 3-Oxopalmitoyl-CoA (R03991, EC 2.3.1.16). Catalysed by acetyl-CoA acyltransferase: N559_1527, N559_4949.
Step 5: Tetradecanoyl-CoA => trans-Tetradec-2-enoyl-CoA. Tetradecanoyl-CoA + FAD <=> trans-Tetradec-2-enoyl-CoA + FADH2 (R03990, EC 1.3.99.-). Catalysed by acyl-CoA dehydrogenase: N559_4186.
Step 6: trans-Tetradec-2-enoyl-CoA <=> (S)-3-Hydroxytetradecanoyl-CoA. (S)-3-Hydroxytetradecanoyl-CoA <=> trans-Tetradec-2-enoyl-CoA + H2O (R04740, EC 4.2.1.17). Catalysed by enoyl-CoA hydratase: N559_2857; 3-hydroxyacyl-CoA dehydrogenase / enoyl-CoA hydratase / 3-hydroxybutyryl-CoA epimerase: N559_1528; 3-hydroxyacyl-CoA dehydrogenase / enoyl-CoA hydratase / 3-hydroxybutyryl-CoA epimerase / enoyl-CoA isomerase: N559_4948.
Step 7: (S)-3-Hydroxytetradecanoyl-CoA <=> 3-Oxotetradecanoyl-CoA. (S)-3-Hydroxytetradecanoyl-CoA + NAD+ <=> 3-Oxotetradecanoyl-CoA + NADH (R04739, EC 1.1.1.35). Catalysed by 3-hydroxyacyl-CoA dehydrogenase / enoyl-CoA hydratase / 3-hydroxybutyryl-CoA epimerase: N559_1528; 3-hydroxyacyl-CoA dehydrogenase / enoyl-CoA hydratase / 3-hydroxybutyryl-CoA epimerase / enoyl-CoA isomerase: N559_4948.
Step 8: 3-Oxotetradecanoyl-CoA <=> Lauroyl-CoA + Acetyl-CoA. Lauroyl-CoA + Acetyl-CoA <=> CoA + 3-Oxotetradecanoyl-CoA (R03858, EC 2.3.1.16). Catalysed by acetyl-CoA acyltransferase: N559_1527, N559_4949.
Step 9: Lauroyl-CoA => 2-trans-Dodecenoyl-CoA. Lauroyl-CoA + FAD <=> 2-trans-Dodecenoyl-CoA + FADH2 (R03857, EC 1.3.99.-). Catalysed by acyl-CoA dehydrogenase: N559_4186.
Step 10: 2-trans-Dodecenoyl-CoA <=> (S)-3-Hydroxydodecanoyl-CoA. (S)-3-Hydroxydodecanoyl-CoA <=> 2-trans-Dodecenoyl-CoA + H2O (R04170, EC 4.2.1.17). Catalysed by enoyl-CoA hydratase: N559_2857; 3-hydroxyacyl-CoA dehydrogenase / enoyl-CoA hydratase / 3-hydroxybutyryl-CoA epimerase: N559_1528; 3-hydroxyacyl-CoA dehydrogenase / enoyl-CoA hydratase / 3-hydroxybutyryl-CoA epimerase / enoyl-CoA isomerase: N559_4948.
Step 11: (S)-3-Hydroxydodecanoyl-CoA <=> 3-Oxododecanoyl-CoA. (S)-3-Hydroxydodecanoyl-CoA + NAD+ <=> 3-Oxododecanoyl-CoA + NADH + H+ (R04741, EC 1.1.1.35). Catalysed by 3-hydroxyacyl-CoA dehydrogenase / enoyl-CoA hydratase / 3-hydroxybutyryl-CoA epimerase: N559_1528; 3-hydroxyacyl-CoA dehydrogenase / enoyl-CoA hydratase / 3-hydroxybutyryl-CoA epimerase / enoyl-CoA isomerase: N559_4948.
Step 12: 3-Oxododecanoyl-CoA <=> Decanoyl-CoA + Acetyl-CoA. Decanoyl-CoA + Acetyl-CoA <=> CoA + 3-Oxododecanoyl-CoA (R04742, EC 2.3.1.16). Catalysed by acetyl-CoA acyltransferase: N559_1527, N559_4949.
Step 13: Decanoyl-CoA => trans-Dec-2-enoyl-CoA. Decanoyl-CoA + FAD <=> trans-Dec-2-enoyl-CoA + FADH2 (R04754, EC 1.3.99.-). Catalysed by acyl-CoA dehydrogenase: N559_4186.
Step 14: trans-Dec-2-enoyl-CoA <=> (S)-Hydroxydecanoyl-CoA. (S)-Hydroxydecanoyl-CoA <=> trans-Dec-2-enoyl-CoA + H2O (R04744, EC 4.2.1.17). Catalysed by enoyl-CoA hydratase: N559_2857; 3-hydroxyacyl-CoA dehydrogenase / enoyl-CoA hydratase / 3-hydroxybutyryl-CoA epimerase: N559_1528; 3-hydroxyacyl-CoA dehydrogenase / enoyl-CoA hydratase / 3-hydroxybutyryl-CoA epimerase / enoyl-CoA isomerase: N559_4948.
Step 15: (S)-Hydroxydecanoyl-CoA <=> 3-Oxodecanoyl-CoA. Reaction R04743. No gene is listed for this step.
Step 16: 3-Oxodecanoyl-CoA <=> Octanoyl-CoA + Acetyl-CoA. Octanoyl-CoA + Acetyl-CoA <=> CoA + 3-Oxodecanoyl-CoA (R03778, EC 2.3.1.16). Catalysed by acetyl-CoA acyltransferase: N559_1527, N559_4949.
Step 17: Octanoyl-CoA => trans-Oct-2-enoyl-CoA. Octanoyl-CoA + FAD <=> trans-Oct-2-enoyl-CoA + FADH2 (R03777, EC 1.3.99.-). Catalysed by acyl-CoA dehydrogenase: N559_4186.
Step 18: trans-Oct-2-enoyl-CoA <=> (S)-3-Hydroxyoctanoyl-CoA. (S)-3-Hydroxyoctanoyl-CoA <=> trans-Oct-2-enoyl-CoA + H2O (R04746, EC 4.2.1.17). Catalysed by enoyl-CoA hydratase: N559_2857; 3-hydroxyacyl-CoA dehydrogenase / enoyl-CoA hydratase / 3-hydroxybutyryl-CoA epimerase: N559_1528; 3-hydroxyacyl-CoA dehydrogenase / enoyl-CoA hydratase / 3-hydroxybutyryl-CoA epimerase / enoyl-CoA isomerase: N559_4948.
Step 19: (S)-3-Hydroxyoctanoyl-CoA <=> 3-Oxooctanoyl-CoA. (S)-3-Hydroxyoctanoyl-CoA + NAD+ <=> 3-Oxooctanoyl-CoA + NADH + H+ (R04745, EC 1.1.1.35). Catalysed by 3-hydroxyacyl-CoA dehydrogenase / enoyl-CoA hydratase / 3-hydroxybutyryl-CoA epimerase: N559_1528; 3-hydroxyacyl-CoA dehydrogenase / enoyl-CoA hydratase / 3-hydroxybutyryl-CoA epimerase / enoyl-CoA isomerase: N559_4948.
Step 20: 3-Oxooctanoyl-CoA <=> Hexanoyl-CoA + Acetyl-CoA. Hexanoyl-CoA + Acetyl-CoA <=> CoA + 3-Oxooctanoyl-CoA (R04747, EC 2.3.1.16). Catalysed by acetyl-CoA acyltransferase: N559_1527, N559_4949.
Step 21: Hexanoyl-CoA => trans-Hex-2-enoyl-CoA. Hexanoyl-CoA + FAD <=> trans-Hex-2-enoyl-CoA + FADH2 (R04751, EC 1.3.99.-). Catalysed by acyl-CoA dehydrogenase: N559_4186.
Step 22: trans-Hex-2-enoyl-CoA <=> (S)-Hydroxyhexanoyl-CoA. (S)-Hydroxyhexanoyl-CoA <=> trans-Hex-2-enoyl-CoA + H2O (R04749, EC 4.2.1.17). Catalysed by enoyl-CoA hydratase: N559_2857; 3-hydroxyacyl-CoA dehydrogenase / enoyl-CoA hydratase / 3-hydroxybutyryl-CoA epimerase: N559_1528; 3-hydroxyacyl-CoA dehydrogenase / enoyl-CoA hydratase / 3-hydroxybutyryl-CoA epimerase / enoyl-CoA isomerase: N559_4948.
Step 23: (S)-Hydroxyhexanoyl-CoA <=> 3-Oxohexanoyl-CoA. (S)-Hydroxyhexanoyl-CoA + NAD+ <=> 3-Oxohexanoyl-CoA + NADH + H+ (R04748, EC 1.1.1.35). Catalysed by 3-hydroxyacyl-CoA dehydrogenase / enoyl-CoA hydratase / 3-hydroxybutyryl-CoA epimerase: N559_1528; 3-hydroxyacyl-CoA dehydrogenase / enoyl-CoA hydratase / 3-hydroxybutyryl-CoA epimerase / enoyl-CoA isomerase: N559_4948.
Step 24: 3-Oxohexanoyl-CoA <=> Butanoyl-CoA + Acetyl-CoA. Acetyl-CoA + Butanoyl-CoA <=> CoA + 3-Oxohexanoyl-CoA (R01177, EC 2.3.1.16, 2.3.1.9). Catalysed by acetyl-CoA C-acetyltransferase: N559_0968, N559_2611; acetyl-CoA acyltransferase: N559_1527, N559_4949.
Step 25: Butanoyl-CoA <=> Crotonoyl-CoA. Butanoyl-CoA + FAD <=> FADH2 + Crotonoyl-CoA (R01175, EC 1.3.99.-). Catalysed by acyl-CoA dehydrogenase: N559_4186.
Step 26: Crotonoyl-CoA <=> (S)-3-Hydroxybutanoyl-CoA. (S)-3-Hydroxybutanoyl-CoA <=> Crotonoyl-CoA + H2O (R03026, EC 4.2.1.17). Catalysed by enoyl-CoA hydratase: N559_2857; 3-hydroxyacyl-CoA dehydrogenase / enoyl-CoA hydratase / 3-hydroxybutyryl-CoA epimerase: N559_1528; 3-hydroxyacyl-CoA dehydrogenase / enoyl-CoA hydratase / 3-hydroxybutyryl-CoA epimerase / enoyl-CoA isomerase: N559_4948.
Step 27: (S)-3-Hydroxybutanoyl-CoA <=> Acetoacetyl-CoA. (S)-3-Hydroxybutanoyl-CoA + NAD+ <=> Acetoacetyl-CoA + NADH + H+ (R01975, EC 1.1.1.35). Catalysed by 3-hydroxyacyl-CoA dehydrogenase / enoyl-CoA hydratase / 3-hydroxybutyryl-CoA epimerase: N559_1528; 3-hydroxyacyl-CoA dehydrogenase / enoyl-CoA hydratase / 3-hydroxybutyryl-CoA epimerase / enoyl-CoA isomerase: N559_4948.
Step 28: Acetoacetyl-CoA <=> Acetyl-CoA. 2 Acetyl-CoA <=> CoA + Acetoacetyl-CoA (R00238, EC 2.3.1.16, 2.3.1.9). Catalysed by acetyl-CoA C-acetyltransferase: N559_0968, N559_2611; acetyl-CoA acyltransferase: N559_1527, N559_4949.

Fatty acid biosynthesis, initiation (module M00082, partly present)
Step 1: Acetyl-CoA => Malonyl-CoA. ATP + Acetyl-CoA + HCO3- <=> ADP + Orthophosphate + Malonyl-CoA (R00742, EC 6.4.1.2). Catalysed by acetyl-CoA carboxylase, biotin carboxylase subunit: N559_0504; acetyl-CoA carboxylase carboxyl transferase subunit alpha: N559_4215; acetyl-CoA carboxylase carboxyl transferase subunit beta: N559_1545.
Step 2: Malonyl-CoA => Malonyl-[acyl-carrier protein]. Malonyl-CoA + Acyl-carrier protein <=> CoA + Malonyl-[acyl-carrier protein] (R01626, EC 2.3.1.39). Catalysed by [acyl-carrier-protein] S-malonyltransferase: N559_3198.
Step 3: From the substrate of step 1: Acetyl-CoA => Acetyl-[acyl-carrier protein]. Reaction R01624. No gene is listed for this step.
Step 4: Acetyl-[acyl-carrier protein] + Malonyl-[acyl-carrier protein] => Acetoacetyl-[acp]. Reaction R04355 (N559_1538, N559_2523, N559_3195), as in step 1 of module M00083.
  Alternative to steps 3-4: Acetyl-CoA + Malonyl-[acyl-carrier protein] => Acetoacetyl-[acp]. Acetyl-CoA + Malonyl-[acyl-carrier protein] <=> Acetoacetyl-[acp] + CoA + CO2 (R10707, EC 2.3.1.180). Catalysed by 3-oxoacyl-[acyl-carrier-protein] synthase III: N559_3199.

Further reactions
  Hexadecanoic acid => Palmitoyl-CoA. ATP + Hexadecanoic acid + CoA <=> AMP + Palmitoyl-CoA + Diphosphate (R01280, EC 6.2.1.3). Catalysed by long-chain-fatty-acid---CoA ligase: N559_1942.
  Hexadecanoyl-[acp] => 3-Oxostearoyl-[acp]. Hexadecanoyl-[acp] + Malonyl-[acyl-carrier protein] <=> 3-Oxostearoyl-[acp] + Acyl-carrier protein + CO2 (R07762, EC 2.3.1.179, 2.3.1.41). Catalysed by 3-oxoacyl-[acyl-carrier-protein] synthase I: N559_1538; 3-oxoacyl-[acyl-carrier-protein] synthase II: N559_2523, N559_3195.
  3-Oxostearoyl-[acp] => (3R)-3-Hydroxyoctadecanoyl-[acyl-carrier protein]. 3-Oxostearoyl-[acp] + NADPH + H+ <=> (3R)-3-Hydroxyoctadecanoyl-[acyl-carrier protein] + NADP+ (R07763, EC 1.1.1.100). Catalysed by 3-oxoacyl-[acyl-carrier protein] reductase: N559_2610, N559_3197, N559_3707, N559_4157.
  (3R)-3-Hydroxyoctadecanoyl-[acyl-carrier protein] => (2E)-Octadecenoyl-[acp]. (3R)-3-Hydroxyoctadecanoyl-[acyl-carrier protein] <=> (2E)-Octadecenoyl-[acp] + H2O (R07764, EC 2.3.1.-, 4.2.1.-). Catalysed by 3-hydroxyacyl-[acyl-carrier-protein] dehydratase: N559_4220.
  (2E)-Octadecenoyl-[acp] => Octadecanoyl-[acyl-carrier protein]. (2E)-Octadecenoyl-[acp] + NADH + H+ <=> Octadecanoyl-[acyl-carrier protein] + NAD+ (R07765, EC 1.3.1.9). Catalysed by enoyl-[acyl-carrier protein] reductase I: N559_2990.

Modules complete in this genome
  beta-Oxidation, acyl-CoA synthesis (M00086)
  Fatty acid biosynthesis, elongation (M00083)
  beta-Oxidation (M00087)
